SRR9222324.asm1 (Gibbons-Lab/2021_microbiome_course_data): Fatty Acid Metabolism
Organism: an organism or community that the file does not name
16 reactions and 4 genes.
The model file names no subsystems; reactions are grouped by the subsystem or pathway that their identifiers have in BiGG, VMH, KEGG or MetaCyc, so a group may be only a fragment of its pathway.

reaction | equation | compartment | EC | gene rule | PMID
Stearoyl CoA desaturase  n C180CoA   n C181CoA | H+ + NADPH + O2 + Stearoyl-CoA (n-C18:0CoA) => 2 H2O + NADP+ + Octadecenoyl-CoA (n-C18:1CoA) | cytosol | 1.14.19.1 | - | -
Fatty acid  CoA ligase  tetradecenoate | ATP + CoA + Tetradecenoate (n-C14:1) => AMP + Diphosphate + Tetradecenoyl-CoA (n-C14:1CoA) | cytosol | 6.2.1.3 | k141_39_57 or k141_39_98 | -
Fatty acid  CoA ligase  hexanoate | ATP + CoA + Hexanoate (n-C6:0) => AMP + Hexanoyl-CoA (n-C6:0CoA) + Diphosphate | cytosol | - | k141_39_98 | -
Malonyl-CoA Decarboxylase cytoplasmic | H+ + Malonyl CoA => Acetyl-CoA + CO2 | cytosol | 4.1.1.9 | k141_39_13 | -
Fatty acid synthase  n C80   lumped reaction | Acetyl-CoA + 8 H+ + 3 Malonyl CoA + 6 NADPH => 3 CO2 + 4 CoA + 2 H2O + 6 NADP+ + Octanoate (n-C8:0) | cytosol | 2.3.1.85 | k141_5_47 | -
Fatty acid synthase  n C100 | 3 H+ + Malonyl CoA + 2 NADPH + Octanoate (n-C8:0) => CO2 + CoA + Decanoate (n-C10:0) + H2O + 2 NADP+ | cytosol | 2.3.1.85 | k141_5_47 | -
Fatty acid synthase  n C120 | Decanoate (n-C10:0) + 3 H+ + Malonyl CoA + 2 NADPH => CO2 + CoA + Dodecanoate (n-C12:0) + H2O + 2 NADP+ | cytosol | 2.3.1.85 | k141_5_47 | -
Fatty acid synthase  n C140 | Dodecanoate (n-C12:0) + 3 H+ + Malonyl CoA + 2 NADPH => CO2 + CoA + H2O + 2 NADP+ + Tetradecanoate (n-C14:0) | cytosol | 2.3.1.85 | k141_5_47 | -
Fatty acid synthase  n C160 | 3 H+ + Malonyl CoA + 2 NADPH + Tetradecanoate (n-C14:0) => CO2 + CoA + H2O + Hexadecanoate (n-C16:0) + 2 NADP+ | cytosol | 2.3.1.85 | k141_5_47 | -
Fatty acid synthase  n C180 | 3 H+ + Hexadecanoate (n-C16:0) + Malonyl CoA + 2 NADPH => CO2 + CoA + H2O + 2 NADP+ + Octadecanoate (n-C18:0) | cytosol | 2.3.1.85 | k141_5_47 | -
Fatty acid synthase  n C181 | 4 H+ + Hexadecanoate (n-C16:0) + Malonyl CoA + 3 NADPH + O2 => CO2 + CoA + 3 H2O + 3 NADP+ + Octadecenoate (n-C18:1) | cytosol | - | k141_5_47 | -
Fatty acid synthase  n C161 | 4 H+ + Malonyl CoA + 3 NADPH + O2 + Tetradecanoate (n-C14:0) => CO2 + CoA + 3 H2O + Hexadecenoate (n-C16:1) + 3 NADP+ | cytosol | - | k141_5_47 | -
FAO11 | ATP + 8 CoA + 6 FAD + 7 H2O + Hexadecenoate (n-C16:1) + 7 NAD+ => 8 Acetyl-CoA + AMP + 6 FADH2 + 7 H+ + 7 NADH + Diphosphate | cytosol | - | - | -
Long-Chain-Fatty-Acid Coenzyme A Ligase | ATP + CoA + Dodecanoate (n-C12:0) => AMP + Dodecanoyl-CoA (n-C12:0CoA) + Diphosphate | cytosol | - | k141_39_57 or k141_39_98 | -
Fatty acid CoA thioesterase  pentanoate | H2O + Pentanoyl-CoA => CoA + H+ + Pentanoate | cytosol | - | - | -
Fatty acid  CoA ligase  pentanoate | ATP + CoA + Pentanoate => AMP + Diphosphate + Pentanoyl-CoA | cytosol | - | k141_39_98 | -

Genes: k141_39_57, k141_39_98, k141_5_47, k141_39_13